Glutathione metabolism in Helicobacter pylori Hp H 21
Subsystem of AGORA2 Helicobacter pylori Hp H 21, a genome-scale metabolic model of Helicobacter pylori Hp H 21, version 2.01. It holds 8 reactions and 5 genes.
Reactions are grouped by the subsystem they have in other AGORA2 strains.

reaction | equation | compartment | EC | gene rule | PMID
(5-Glutamyl)-peptide:amino-acid 5-glutamyltransferase | L-3-Cyanoalanine + L-glutamate + H+ <-> gamma-Glutamyl-beta-cyanoalanine + H2O | cytoplasm | 2.3.2.2 | AYS33_RS03575 | -
(5-Glutamyl)-peptide:amino-acid 5-glutamyltransferase | L-3-Cyanoalanine + L-glutamate + 2 H+ -> gamma-Glutamyl-3-aminopropiononitrile + CO2 + H2O | cytoplasm | 2.3.2.2 | AYS33_RS03575 | -
Alanyl Aminopeptidase (Cys-Gly) | L-cysteinylglycine + H2O -> L-cysteine + Glycine | cytoplasm | 3.4.11.1, 3.4.11.2, 3.4.11.23, 3.4.13.-, 3.4.13.18 | AYS33_RS06435 or AYS33_RS02760 | -
Gamma-Glutamylcysteine Synthetase | ATP + L-cysteine + L-glutamate -> ADP + gamma-L-Glutamyl-L-cysteine + H+ + phosphate | cytoplasm | 6.3.2.2 | - | -
Glutathione Synthetase | ATP + gamma-L-Glutamyl-L-cysteine + Glycine -> ADP + Reduced glutathione + H+ + phosphate | cytoplasm | 6.3.2.3 | - | -
Glutathione:poly(4-glutamyl-cysteinyl)glycine 4-glutamylcysteinyltransferase | (gamma-Glutamylcysteine)n-glycine + Reduced glutathione <-> [Glu(-Cys)]n+1-Gly + Glycine | cytoplasm | - | WP_001254502.1 | -
Gamma-glutamyltransferase | L-cysteinylglycine + L-glutamate -> Reduced glutathione + H2O | cytoplasm | 2.3.2.2 | AYS33_RS03575 | -
trypanothione:hydroperoxide oxidoreductase | N1,N8-Bis(glutathionyl)spermidine + Hydroperoxide <-> H2O + ROH + Trypanothione disulfide | cytoplasm | - | WP_000412959.1 | -